One subsystem of 382_genome (pavan-kumar-s/community_modelling), a genome-scale metabolic model of an organism or community that the file does not name: 48 reactions and 69 genes.

1. ATP phosphohydrolase (protein-secreting), EC 7.6.2.2, 3.6.3.44
   H2O + ATP => Phosphate + H+ + ADP  (cytosol)
   Genes: (NODE_1_2479298_2477766 and NODE_1_2476813_2475437 and NODE_1_2477706_2476846 and NODE_1_2377144_2376479 and NODE_1_2475413_2474997 and NODE_1_2875414_2872604 and (NODE_1_2467876_2467130 or NODE_3_14804_15859) and (NODE_1_1070272_1069178 or NODE_3_112555_113685) and (NODE_1_530954_529449 or NODE_1_3757942_3759672 or NODE_1_809868_811454 or NODE_1_496305_497591 or NODE_1_2141396_2140638 or NODE_1_1966958_1967614 or NODE_1_2838825_2839574 or NODE_1_2899778_2899080 or NODE_1_2136375_2135275 or NODE_1_3111973_3113427 or NODE_1_2918261_2916753 or NODE_1_2251135_2250353 or NODE_1_2176034_2174550 or NODE_1_2250125_2249187 or NODE_1_774023_772506 or NODE_1_1947811_1946327 or NODE_1_462369_460858 or NODE_1_2283613_2285151 or NODE_1_2493219_2494721 or NODE_1_1884973_1884191 or NODE_1_967962_967204 or NODE_1_529366_527624 or NODE_1_1190794_1189316 or NODE_1_475105_474371 or NODE_1_857751_856132 or NODE_1_3933908_3933150 or NODE_1_37223_38158 or NODE_1_3759854_3761380 or NODE_1_752152_751229 or NODE_1_1288991_1290190 or NODE_1_325128_325745 or NODE_1_3274202_3272661 or NODE_1_2025700_2027541 or NODE_1_3512028_3511000 or NODE_2_59667_61238 or NODE_2_462948_463919 or NODE_2_461956_462894 or NODE_2_536336_537412 or NODE_2_517987_517196 or NODE_2_516993_516193 or NODE_3_85118_86920 or NODE_3_48274_46568 or NODE_3_65487_64771 or NODE_3_121021_120332) and NODE_2_25235_23517 and NODE_2_26888_25242 and NODE_3_13339_14106) or NODE_1_1628503_1627847

2. NAD+ phosphohydrolase, EC 3.6.1.22
   H2O + NAD => 2 H+ + AMP + Nicotinamide ribonucleotide  (cytosol)
   Genes: NODE_1_2786334_2787098 or NODE_1_1934315_1933725 or NODE_1_2358314_2358769 or NODE_1_913543_913965

3. ATP:2'-deoxy-5-hydroxymethylcytidine-5'-diphosphate phosphotransferase, EC 2.7.4.6
   ATP + 2'-Deoxy-5-hydroxymethylcytidine-5'-diphosphate <=> ADP + 2'-Deoxy-5-hydroxymethylcytidine-5'-triphosphate  (cytosol)
   Genes: NODE_1_1162937_1162515

4. ATP:UDP phosphotransferase, EC 2.7.4.6
   ATP + UDP <=> ADP + UTP  (cytosol)
   Genes: NODE_1_1162937_1162515

5. UTP phosphohydrolase, EC 3.6.1.15
   H2O + UTP => Phosphate + H+ + UDP  (cytosol)

6. Uridine triphosphate pyrophosphohydrolase, EC 3.6.1.9, 3.6.1.19
   H2O + UTP => PPi + 2 H+ + UMP  (cytosol)
   Genes: NODE_1_1934315_1933725 or NODE_1_2358314_2358769 or NODE_1_913543_913965

7. FAD nucleotidohydrolase, EC 3.6.1.9, 3.6.1.19
   H2O + FAD => 2 H+ + AMP + FMN  (cytosol)
   Genes: NODE_1_1934315_1933725 or NODE_1_2358314_2358769 or NODE_1_913543_913965

8. UDP-glucose glucophosphohydrolase, EC 3.6.1.9, 3.6.1.19
   H2O + UDP-glucose => 2 H+ + UMP + Glucose-1-phosphate  (cytosol)
   Genes: NODE_1_1934315_1933725 or NODE_1_2358314_2358769 or NODE_1_913543_913965

9. ATP:GDP phosphotransferase, EC 2.7.4.6
   ATP + GDP <=> ADP + GTP  (cytosol)
   Genes: NODE_1_1162937_1162515

10. GTP phosphohydrolase (vesicle-releasing), EC 3.6.1.15
   H2O + GTP => Phosphate + H+ + GDP  (cytosol)

11. GTP diphosphohydrolase (diphosphate-forming), EC 3.6.1.9, 3.6.1.19
   H2O + GTP => PPi + 2 H+ + GMP  (cytosol)
   Genes: NODE_1_1934315_1933725 or NODE_1_2358314_2358769 or NODE_1_913543_913965

12. 3'-phosphoadenylyl-sulfate sulfohydrolase, EC 3.6.1.9, 3.6.1.19
   H2O + 3-phosphoadenylylsulfate => 2 H+ + Adenosine 3-5-bisphosphate + Sulfate  (cytosol)
   Genes: NODE_1_1934315_1933725 or NODE_1_2358314_2358769 or NODE_1_913543_913965

13. Thiamin diphosphate phosphohydrolase, EC 3.6.1.15
   H2O + TPP => Phosphate + 2 H+ + Thiamine phosphate  (cytosol)

14. ATP:dTMP phosphotransferase, EC 2.7.4.13, 2.7.4.12
   H+ + ATP + dTMP <=> ADP + dTDP  (cytosol)
   Genes: NODE_1_2365817_2366437 or NODE_2_263268_263906

15. ATP:dTDP phosphotransferase, EC 2.7.4.6
   ATP + dTDP <=> ADP + TTP  (cytosol)
   Genes: NODE_1_1162937_1162515

16. NUCLEOSIDE-TRIPHOSPHATASE-RXN, EC 3.6.1.15
   H2O + TTP => Phosphate + H+ + dTDP  (cytosol)

17. XTP pyrophosphohydrolase, EC 3.6.1.9, 3.6.1.19
   H2O + XTP => PPi + 2 H+ + XMP  (cytosol)
   Genes: NODE_1_1934315_1933725 or NODE_1_2358314_2358769 or NODE_1_913543_913965

18. Deamino-NAD+ nucleotidohydrolase, EC 3.6.1.22
   H2O + Deamido-NAD => 2 H+ + AMP + Nicotinate ribonucleotide  (cytosol)
   Genes: NODE_1_2786334_2787098 or NODE_1_1934315_1933725 or NODE_1_2358314_2358769 or NODE_1_913543_913965

19. Dephospho-CoA nucleotidohydrolase, EC 3.6.1.9, 3.6.1.19
   H2O + Dephospho-CoA => 2 H+ + AMP + Phosphopantetheine  (cytosol)
   Genes: NODE_1_1934315_1933725 or NODE_1_2358314_2358769 or NODE_1_913543_913965

20. Dinucleotide nucleotidohydrolase, EC 3.6.1.9, 3.6.1.19
   H2O + Dinucleotide => 2 Mononucleotide  (cytosol)
   Genes: NODE_1_1934315_1933725 or NODE_1_2358314_2358769 or NODE_1_913543_913965

21. nucleoside-triphosphatase (XTP), EC 3.6.1.15
   H2O + XTP => Phosphate + H+ + XDP  (cytosol)

22. inosine triphosphate pyrophosphatase, EC 3.6.1.9, 3.6.1.19
   H2O + 6-Thioinosine-5'-triphosphate => PPi + H+ + 6-Thioinosine 5'-monophosphate  (cytosol)
   Genes: NODE_1_1934315_1933725 or NODE_1_2358314_2358769 or NODE_1_913543_913965

23. ATP:nucleoside-diphosphate phosphotransferase, EC 2.7.4.6
   ATP + NDP <=> ADP + NTP  (cytosol)
   Genes: NODE_1_1162937_1162515

24. NTP phosphohydrolase, EC 3.6.1.15
   H2O + NTP => Phosphate + H+ + NDP  (cytosol)

25. CTP phosphohydrolase, EC 3.6.1.15
   H2O + CTP => Phosphate + H+ + CDP  (cytosol)

26. ATP:CDP phosphotransferase, EC 2.7.4.6
   ATP + CDP <=> ADP + CTP  (cytosol)
   Genes: NODE_1_1162937_1162515

27. 2'-Deoxycytidine diphosphate:oxidized-thioredoxin 2'-oxidoreductase, EC 1.17.4.1
   CDP + trdrd => H2O + dCDP + trdox  (cytosol)
   Genes: (NODE_1_894086_896368 or NODE_1_1285521_1287662) and (NODE_1_896561_897688 or NODE_1_1287675_1288631)

28. ATP:dCDP phosphotransferase, EC 2.7.4.6
   ATP + dCDP <=> ADP + dCTP  (cytosol)
   Genes: NODE_1_1162937_1162515

29. nucleoside triphosphate phosphohydrolase, EC 3.6.1.15
   H2O + dCTP => Phosphate + H+ + dCDP  (cytosol)

30. 2'-Deoxyribonucleoside diphosphate:oxidized-thioredoxin 2'-oxidoreductase, EC 1.17.4.1
   H2O + trdox + 2'-Deoxyribonucleoside diphosphate <=> trdrd + Ribonucleoside diphosphate  (cytosol)
   Genes: (NODE_1_894086_896368 or NODE_1_1285521_1287662) and (NODE_1_896561_897688 or NODE_1_1287675_1288631)

31. 2'-Deoxyadenosine 5'-diphosphate:oxidized-thioredoxin 2'-oxidoreductase, EC 1.17.4.1
   ADP + trdrd => H2O + dADP + trdox  (cytosol)
   Genes: (NODE_1_894086_896368 or NODE_1_1285521_1287662) and (NODE_1_896561_897688 or NODE_1_1287675_1288631)

32. ATP:dADP phosphotransferase, EC 2.7.4.6
   ATP + dADP <=> ADP + dATP  (cytosol)
   Genes: NODE_1_1162937_1162515

33. nucleoside triphosphate phosphohydrolase, EC 3.6.1.15
   H2O + dATP => Phosphate + H+ + dADP  (cytosol)

34. 2'-Deoxyguanosine 5'-diphosphate:oxidized-thioredoxin 2'-oxidoreductase, EC 1.17.4.1
   GDP + trdrd => H2O + dGDP + trdox  (cytosol)
   Genes: (NODE_1_894086_896368 or NODE_1_1285521_1287662) and (NODE_1_896561_897688 or NODE_1_1287675_1288631)

35. ATP:dGDP phosphotransferase, EC 2.7.4.6
   ATP + dGDP <=> ADP + dGTP  (cytosol)
   Genes: NODE_1_1162937_1162515

36. 2'-Deoxyguanosine 5'-triphosphate diphosphohydrolase, EC 3.6.1.9, 3.6.1.19
   H2O + dGTP => PPi + 2 H+ + dGMP  (cytosol)
   Genes: NODE_1_1934315_1933725 or NODE_1_2358314_2358769 or NODE_1_913543_913965

37. nucleoside triphosphate phosphohydrolase, EC 3.6.1.15
   H2O + dGTP => Phosphate + H+ + dGDP  (cytosol)

38. 2'-Deoxyuridine 5'-diphosphate:oxidized-thioredoxin 2'-oxidoreductase, EC 1.17.4.1
   UDP + trdrd => H2O + dUDP + trdox  (cytosol)
   Genes: (NODE_1_894086_896368 or NODE_1_1285521_1287662) and (NODE_1_896561_897688 or NODE_1_1287675_1288631)

39. ATP:dUMP phosphotransferase, EC 2.7.4.12, 2.7.4.13, 2.7.4.9
   H+ + ATP + dUMP <=> ADP + dUDP  (cytosol)
   Genes: NODE_2_263268_263906

40. ATP:dUDP phosphotransferase, EC 2.7.4.6
   ATP + dUDP <=> ADP + dUTP  (cytosol)
   Genes: NODE_1_1162937_1162515

41. dUTP nucleotidohydrolase, EC 3.6.1.9, 3.6.1.19
   H2O + dUTP => PPi + 2 H+ + dUMP  (cytosol)
   Genes: NODE_1_1934315_1933725 or NODE_1_2358314_2358769 or NODE_1_913543_913965

42. dUTP nucleotidohydrolase, EC 3.6.1.15
   H2O + dUTP => Phosphate + H+ + dUDP  (cytosol)

43. ITP phosphohydrolase, EC 3.6.1.15
   H2O + ITP => Phosphate + H+ + IDP  (cytosol)

44. ATP:IDP phosphotransferase, EC 2.7.4.6
   ATP + IDP <=> ADP + ITP  (cytosol)
   Genes: NODE_1_1162937_1162515

45. Inosine 5'-triphosphate pyrophosphohydrolase, EC 3.6.1.9, 3.6.1.19
   H2O + ITP => PPi + 2 H+ + IMP  (cytosol)
   Genes: NODE_1_1934315_1933725 or NODE_1_2358314_2358769 or NODE_1_913543_913965

46. ATP:dIDP phosphotransferase, EC 2.7.4.6
   ATP + dIDP <=> ADP + dITP  (cytosol)
   Genes: NODE_1_1162937_1162515

47. 2'-Deoxyinosine-5'-triphosphate pyrophosphohydrolase, EC 3.6.1.9, 3.6.1.19
   H2O + dITP => PPi + 2 H+ + dIMP  (cytosol)
   Genes: NODE_1_1934315_1933725 or NODE_1_2358314_2358769 or NODE_1_913543_913965

48. nucleoside-triphosphatase (dITP), EC 3.6.1.15
   H2O + dITP => Phosphate + H+ + dIDP  (cytosol)

Genes: NODE_1_2479298_2477766, NODE_1_2476813_2475437, NODE_1_2477706_2476846, NODE_1_2377144_2376479, NODE_1_2475413_2474997, NODE_1_2875414_2872604, NODE_1_2467876_2467130, NODE_3_14804_15859, NODE_1_1070272_1069178, NODE_3_112555_113685, NODE_1_530954_529449, NODE_1_3757942_3759672, NODE_1_809868_811454, NODE_1_496305_497591, NODE_1_2141396_2140638, NODE_1_1966958_1967614, NODE_1_2838825_2839574, NODE_1_2899778_2899080, NODE_1_2136375_2135275, NODE_1_3111973_3113427, NODE_1_2918261_2916753, NODE_1_2251135_2250353, NODE_1_2176034_2174550, NODE_1_2250125_2249187, NODE_1_774023_772506, NODE_1_1947811_1946327, NODE_1_462369_460858, NODE_1_2283613_2285151, NODE_1_2493219_2494721, NODE_1_1884973_1884191, NODE_1_967962_967204, NODE_1_529366_527624, NODE_1_1190794_1189316, NODE_1_475105_474371, NODE_1_857751_856132, NODE_1_3933908_3933150, NODE_1_37223_38158, NODE_1_3759854_3761380, NODE_1_752152_751229, NODE_1_1288991_1290190, NODE_1_325128_325745, NODE_1_3274202_3272661, NODE_1_2025700_2027541, NODE_1_3512028_3511000, NODE_2_59667_61238, NODE_2_462948_463919, NODE_2_461956_462894, NODE_2_536336_537412, NODE_2_517987_517196, NODE_2_516993_516193, NODE_3_85118_86920, NODE_3_48274_46568, NODE_3_65487_64771, NODE_3_121021_120332, NODE_2_25235_23517, NODE_2_26888_25242, NODE_3_13339_14106, NODE_1_1628503_1627847, NODE_1_2786334_2787098, NODE_1_1934315_1933725, NODE_1_2358314_2358769, NODE_1_913543_913965, NODE_1_1162937_1162515, NODE_1_2365817_2366437, NODE_2_263268_263906, NODE_1_894086_896368, NODE_1_1285521_1287662, NODE_1_896561_897688, NODE_1_1287675_1288631

Subsystem: pyrimidine deoxyribonucleotides de novo biosynthesis III